5-aminoimidazole ribonucleotide biosynthesis II in an organism or community that the file does not name
Subsystem of Generated by homology with MetaCyc database (JunGeng/Microbiota-D3), a genome-scale metabolic model of an organism or community that the file does not name. It holds 3 reactions and 4 genes.

1. phosphoribosylaminemdashglycine ligase;phosphoribosylglycinamidine synthetase;phosphoribosylglycinamide ligase (GLYRIBONUCSYN-RXN), EC 6.3.4.13
   5-phospho-beta-D-ribosylamine + ATP + glycine → N1-(5-phospho-beta-D-ribosyl)glycinamide + ADP + H+ + phosphate  (system)
   Genes: WP_012741989.1 or WP_012741990.1

2. phosphoribosylformylglycinamidine cyclo-ligase;phosphoribosylformylglycinamide cyclo-ligase;phosphoribosylaminoimidazole synthetase (AIRS-RXN), EC 6.3.3.1
   2-(formamido)-N1-(5-phospho-beta-D-ribosyl)acetamidine + ATP → 5-amino-1-(5-phospho-beta-D-ribosyl)imidazole + ADP + H+ + phosphate  (system)
   Genes: WP_012741988.1 or WP_012741989.1

3. amidophosphoribosyltransferase;phosphoribosylpyrophosphate amidotransferase (PRPPAMIDOTRANS-RXN), EC 2.4.2.14
   5-phospho-beta-D-ribosylamine + L-glutamate + diphosphate ⇌ L-glutamine + 5-phospho-alpha-D-ribose 1-diphosphate + H2O  (system)
   Genes: WP_012742380.1

Genes: WP_012741989.1, WP_012741990.1, WP_012741988.1, WP_012742380.1